AGORA2 Staphylococcus aureus M1199: Purine catabolism
Organism: Staphylococcus aureus M1199
10 reactions and 9 genes.

- 5-amino-1-(5-phospho-D-ribosyl)imidazole-4-carboxylate + proton -> 5-amino-1-(5-phospho-D-ribosyl)imidazole + Carbon dioxide in the cytosol. 5aizc decarboxylase (EC 4.1.1.21), encoded by (U75_RS14780 and U75_RS14775) or U75_RS14780 or U75_RS14775. MetaNetX MNXR81638.
- Adenosine + Water -> Adenine + D-ribose in the cytosol. adenosine hydrolase (EC 3.2.2.8), encoded by U75_RS10850. MetaNetX MNXR68287.
- 2-deoxyadenosine + hydrogenphosphate <-> 2-Deoxy-D-ribose 1-phosphate + Adenine in the cytosol. Purine-Nucleoside Phosphorylase (Deoxyadenosine) (EC 2.4.2.1), encoded by U75_RS10330 or U75_RS06550. Rhea 27745; KEGG R02557; MetaNetX MNXR103344.
- Deoxyguanosine + hydrogenphosphate <-> 2-Deoxy-D-ribose 1-phosphate + Guanine in the cytosol. Purine-Nucleoside Phosphorylase (Deoxyguanosine) (EC 2.4.2.1, 2.4.2.4), encoded by U75_RS06550 or U75_RS10330. Rhea 27741; KEGG R01969; MetaNetX MNXR103346.
- Deoxyinosine + hydrogenphosphate <-> 2-Deoxy-D-ribose 1-phosphate + Hypoxanthine in the cytosol. Purine-Nucleoside Phosphorylase (Deoxyinosine) (EC 2.4.2.1, 2.4.2.4), encoded by U75_RS06550 or U75_RS10330. Rhea 27753; KEGG R02748; MetaNetX MNXR103348.
- Inosine + hydrogenphosphate <-> Hypoxanthine + alpha-D-Ribose 1-phosphate in the cytosol. Purine-Nucleoside Phosphorylase (Inosine) (EC 2.4.2.1, 2.4.2.15), encoded by U75_RS10330 or U75_RS06550. Rhea 27649; KEGG R01863; MetaNetX MNXR103347.
- Guanosine + hydrogenphosphate <-> Guanine + alpha-D-Ribose 1-phosphate in the cytosol. Purine-Nucleoside Phosphorylase (Guanosine) (EC 2.4.2.1, 2.4.2.15), encoded by U75_RS10330 or U75_RS06550. Rhea 13236; KEGG R02147; MetaNetX MNXR103345.
- Water + IMP -> Inosine + hydrogenphosphate in the cytosol. 5-Nucleotidase (IMP) (EC 3.1.3.5, 3.1.3.99), encoded by U75_RS09855. Rhea 27721; KEGG R01126; MetaNetX MNXR102030.
- 5-Phospho-alpha-D-ribose 1-diphosphate + Xanthine -> Diphosphate + Xanthosine 5-phosphate in the cytosol. xanthine phosphoribosyltransferase (EC 2.4.2.22, 2.4.2.8), encoded by 1158475.3.1464.peg. KEGG R02142; MetaNetX MNXR105243.
- Diphosphate + Xanthosine 5-phosphate <-> 5-Phospho-alpha-D-ribose 1-diphosphate + Xanthine in the cytosol. Xanthine phosphoribosyltransferase, reversible (EC 2.4.2.22, 2.4.2.8), encoded by U75_RS12040 or U75_RS11540. MetaNetX MNXR70076.